Pathway: Histidine metabolism - Streptomyces sp. RPA4-5
KEGG pathway srpa00340
Organism: Streptomyces sp. RPA4-5 (Prokaryotes > Bacteria > Actinomycetota > Streptomyces)
Derived from the reference map by orthology, which does not show that the pathway is active here.
Class: Metabolism > Amino acid metabolism

Histidine biosynthesis, PRPP => histidine (module M00026, complete in this genome):
Step 1: 5-Phospho-alpha-D-ribose 1-diphosphate <=> 1-(5-Phospho-D-ribosyl)-ATP. 1-(5-Phospho-D-ribosyl)-ATP + Diphosphate <=> ATP + 5-Phospho-alpha-D-ribose 1-diphosphate (R01071, EC 2.4.2.17). Catalysed by ATP phosphoribosyltransferase: HEP86_08025.
Step 2: 1-(5-Phospho-D-ribosyl)-ATP => Phosphoribosyl-AMP. 1-(5-Phospho-D-ribosyl)-ATP + H2O <=> Phosphoribosyl-AMP + Diphosphate (R04035, EC 3.6.1.31). Catalysed by phosphoribosyl-ATP pyrophosphohydrolase: HEP86_08030.
Step 3: Phosphoribosyl-AMP => 5-(5-Phospho-D-ribosylaminoformimino)-1-(5-phosphoribosyl)-imidazole-4-carboxamide. Phosphoribosyl-AMP + H2O <=> 5-(5-Phospho-D-ribosylaminoformimino)-1-(5-phosphoribosyl)-imidazole-4-carboxamide (R04037, EC 3.5.4.19). Catalysed by phosphoribosyl-AMP cyclohydrolase: hisI (HEP86_11380).
Step 4: 5-(5-Phospho-D-ribosylaminoformimino)-1-(5-phosphoribosyl)-imidazole-4-carboxamide <=> N-(5'-Phospho-D-1'-ribulosylformimino)-5-amino-1-(5''-phospho-D-ribosyl)-4-imidazolecarboxamide (R04640, EC 5.3.1.16). Catalysed by phosphoribosyl isomerase A: priA (HEP86_11435).
Step 5: N-(5'-Phospho-D-1'-ribulosylformimino)-5-amino-1-(5''-phospho-D-ribosyl)-4-imidazolecarboxamide => D-erythro-1-(Imidazol-4-yl)glycerol 3-phosphate. N-(5'-Phospho-D-1'-ribulosylformimino)-5-amino-1-(5''-phospho-D-ribosyl)-4-imidazolecarboxamide + L-Glutamine <=> D-erythro-1-(Imidazol-4-yl)glycerol 3-phosphate + 1-(5'-Phosphoribosyl)-5-amino-4-imidazolecarboxamide + L-Glutamate (R04558, EC 4.3.2.10). Catalysed by imidazole glycerol-phosphate synthase subunit HisF: hisF (HEP86_11425); imidazole glycerol-phosphate synthase subunit HisH: hisH (HEP86_11440).
Step 6: D-erythro-1-(Imidazol-4-yl)glycerol 3-phosphate => 3-(Imidazol-4-yl)-2-oxopropyl phosphate. D-erythro-1-(Imidazol-4-yl)glycerol 3-phosphate <=> 3-(Imidazol-4-yl)-2-oxopropyl phosphate + H2O (R03457, EC 4.2.1.19). Catalysed by imidazoleglycerol-phosphate dehydratase: hisB (HEP86_11450).
Step 7: 3-(Imidazol-4-yl)-2-oxopropyl phosphate <=> L-Histidinol phosphate. L-Histidinol phosphate + 2-Oxoglutarate <=> 3-(Imidazol-4-yl)-2-oxopropyl phosphate + L-Glutamate (R03243, EC 2.6.1.9). Catalysed by histidinol-phosphate aminotransferase: HEP86_03370, HEP86_10575, HEP86_11455, hisC (HEP86_21000).
Step 8: L-Histidinol phosphate => L-Histidinol. L-Histidinol phosphate + H2O <=> L-Histidinol + Orthophosphate (R03013, EC 3.1.3.15). Catalysed by histidinol-phosphatase: hisN (HEP86_26915).
Step 9: L-Histidinol => L-Histidinal. L-Histidinol + NAD+ <=> L-Histidinal + NADH + H+ (R03012, EC 1.1.1.23). Catalysed by histidinol dehydrogenase: hisD (HEP86_11460).
Step 10: L-Histidinal => L-Histidine. L-Histidinal + H2O + NAD+ <=> L-Histidine + NADH + H+ (R01163, EC 1.1.1.23). Catalysed by histidinol dehydrogenase: hisD.

Histidine degradation, histidine => N-formiminoglutamate => glutamate (module M00045, partly present):
Step 1: L-Histidine => Urocanate. L-Histidine <=> Urocanate + Ammonia (R01168, EC 4.3.1.3). Catalysed by histidine ammonia-lyase: HEP86_16660, hutH (HEP86_25685).
Step 2: Urocanate => 4-Imidazolone-5-propanoate. 4-Imidazolone-5-propanoate <=> Urocanate + H2O (R02914, EC 4.2.1.49). Catalysed by urocanate hydratase: HEP86_16625.
Step 3: 4-Imidazolone-5-propanoate => N-Formimino-L-glutamate. 4-Imidazolone-5-propanoate + H2O <=> N-Formimino-L-glutamate (R02288, EC 3.5.2.7). Catalysed by imidazolonepropionase: HEP86_16610.
Step 4: N-Formimino-L-glutamate => N-Formyl-L-glutamate. Reaction R02286. No gene is listed for this step.
Step 5: N-Formyl-L-glutamate => L-Glutamate. Reaction R00525. No gene is listed for this step.

Further reactions:
  Imidazole-4-acetaldehyde => Imidazole-4-acetate. Imidazole-4-acetaldehyde + NAD+ + H2O <=> Imidazole-4-acetate + NADH + H+ (R04065, EC 1.2.1.3). Catalysed by aldehyde dehydrogenase (NAD+): HEP86_09675, HEP86_12950, HEP86_23075, HEP86_25575.
  L-Histidine => Histamine. L-Histidine <=> Histamine + CO2 (R01167, EC 4.1.1.22). Catalysed by histidine decarboxylase: HEP86_37370.
  N-Methylhistamine => Methylimidazole acetaldehyde. N-Methylhistamine + H2O + Oxygen <=> Methylimidazole acetaldehyde + Ammonia + Hydrogen peroxide (R04674, EC 1.4.3.4). Catalysed by monoamine oxidase: HEP86_35800, HEP86_37955, HEP86_39260.

Compounds on the reference map, across all species:
L-Glutamate; 2-Oxoglutarate; L-Aspartate; 5-Phospho-alpha-D-ribose 1-diphosphate; L-Histidine; Carnosine; Histamine; N-Formimino-L-glutamate; Urocanate; L-Histidinol; N-Formyl-L-aspartate; N-Formyl-L-glutamate; L-Histidinol phosphate; N(pi)-Methyl-L-histidine; beta-Alanyl-N(pi)-methyl-L-histidine; 3-(Imidazol-4-yl)-2-oxopropyl phosphate; L-Histidinal; 1-(5-Phospho-D-ribosyl)-ATP; Phosphoribosyl-AMP; Imidazole-4-acetate; Imidazol-5-yl-pyruvate; N-Formimino-L-aspartate; 4-Imidazolone-5-propanoate; 1-(5-Phosphoribosyl)imidazole-4-acetate; D-erythro-1-(Imidazol-4-yl)glycerol 3-phosphate; 1-(5'-Phosphoribosyl)-5-amino-4-imidazolecarboxamide; 5-(5-Phospho-D-ribosylaminoformimino)-1-(5-phosphoribosyl)-imidazole-4-carboxamide; N-(5'-Phospho-D-1'-ribulosylformimino)-5-amino-1-(5''-phospho-D-ribosyl)-4-imidazolecarboxamide; N-Methylhistamine; Imidazole-4-acetaldehyde; (1-Ribosylimidazole)-4-acetate; 4-Imidazolone-5-acetate; 4-(beta-Acetylaminoethyl)imidazole; Hydantoin-5-propionate; Imidazole lactate; Ergothioneine; Thiourocanic acid; 4-Oxoglutaramate; Hercynine; Methylimidazole acetaldehyde; Methylimidazoleacetic acid; N-Carbamyl-L-glutamate; Isoglutamine; Formylisoglutamine; Dihydrourocanate; S-(Hercyn-2-yl)-L-cysteine S-oxide; gamma-L-Glutamyl-S-(hercyn-2-yl)-L-cysteine S-oxide

Modules complete in this genome:
  Histidine biosynthesis, PRPP => histidine (M00026)

Related pathways:
  Pentose phosphate pathway; Purine metabolism; Alanine, aspartate and glutamate metabolism
